Styrene degradation in Peptoniphilus harei
Subsystem of 54005.7 (emmamglass/ProbioticsAndWomensHealth), a genome-scale metabolic model of Peptoniphilus harei. It holds 3 reactions and 5 genes.
The model file names no subsystems; reactions are grouped by the subsystem or pathway that their identifiers have in BiGG, VMH, KEGG or MetaCyc, so a group may be only a fragment of its pathway.
The model names genes by KEGG entries, such as fla:SY85_23985. These are probably homologs, not this organism's own genes.

1. 2-Hydroxy-6-oxoocta-2,4,7-trienoate formylhydrolase, EC 3.7.1.9
   2-Hydroxy-6-oxoocta-2,4,7-trienoate + H2O -> Acrylate + Oxopent-4-enoate + H+  (cytosol)
   Genes: fla:SY85_23985

2. rxn03799, EC 2.8.3.12
   Acetyl-CoA + Acrylate <-> Acetate + Acrylyl-CoA  (cytosol)
   Genes: phar:NCTC13077_00174 or phar:NCTC13077_00175

3. Acrylamidase, EC 3.5.1.4
   Acrylamide + H2O -> NH3 + Acrylate  (cytosol)
   Genes: vei:Veis_0353 or lagg:B0E33_10030